A KEGG organism pathway
Organism: Prochlorococcus marinus MIT 9515 (Prokaryotes > Bacteria > Cyanobacteriota > Prochlorococcus) (part 3 of 5)
Genes are placed on KEGG's reference pathway by orthology. The organism may not use every step.

## Reaction sequence 40
10. L-Histidinal <=> L-Histidine. L-Histidinal + H2O + NAD+ <=> L-Histidine + NADH + H+ (R01163, EC 1.1.1.23). Catalysed by histidinol dehydrogenase: hisD.

## Reaction sequence 41 (genes listed for only part of it)
1. Chorismate <=> Isochorismate (R01717, EC 5.4.4.2). Catalysed by menaquinone-specific isochorismate synthase: menF (P9515_02061).
2. Isochorismate <=> 2-Succinyl-5-enolpyruvyl-6-hydroxy-3-cyclohexene-1-carboxylate. Isochorismate + 2-Oxoglutarate <=> 2-Succinyl-5-enolpyruvyl-6-hydroxy-3-cyclohexene-1-carboxylate + CO2 (R08165, EC 2.2.1.9). Catalysed by 2-succinyl-5-enolpyruvyl-6-hydroxy-3-cyclohexene-1-carboxylate synthase: menD (P9515_06721).
3. 2-Succinyl-5-enolpyruvyl-6-hydroxy-3-cyclohexene-1-carboxylate <=> (1R,6R)-6-Hydroxy-2-succinylcyclohexa-2,4-diene-1-carboxylate. Reaction R08166. No gene is listed for this step.
4. (1R,6R)-6-Hydroxy-2-succinylcyclohexa-2,4-diene-1-carboxylate <=> 2-Succinylbenzoate. 2-Succinylbenzoate + H2O <=> (1R,6R)-6-Hydroxy-2-succinylcyclohexa-2,4-diene-1-carboxylate (R04031, EC 4.2.1.113). Catalysed by o-succinylbenzoate synthase: menC (P9515_02041).
5. 2-Succinylbenzoate <=> 2-Succinylbenzoyl-CoA. ATP + 2-Succinylbenzoate + CoA <=> AMP + Diphosphate + 2-Succinylbenzoyl-CoA (R04030, EC 6.2.1.26). Catalysed by o-succinylbenzoate---CoA ligase: menE (P9515_02031).
6. 2-Succinylbenzoyl-CoA <=> 1,4-Dihydroxy-2-naphthoyl-CoA. 2-Succinylbenzoyl-CoA <=> 1,4-Dihydroxy-2-naphthoyl-CoA + H2O (R07263, EC 4.1.3.36). Catalysed by naphthoate synthase: menB (P9515_06731).
7. 1,4-Dihydroxy-2-naphthoyl-CoA <=> 1,4-Dihydroxy-2-naphthoate. 1,4-Dihydroxy-2-naphthoyl-CoA + H2O <=> 1,4-Dihydroxy-2-naphthoate + CoA (R07262, EC 3.1.2.28). Catalysed by 1,4-dihydroxy-2-naphthoyl-CoA hydrolase: P9515_02021.
8. 1,4-Dihydroxy-2-naphthoate <=> 2-Carboxy-1,4-naphthoquinone. Reaction R12254. No gene is listed for this step.
9. 2-Carboxy-1,4-naphthoquinone + Phytyl diphosphate <=> 2-Phytyl-1,4-naphthoquinone. Phytyl diphosphate + 2-Carboxy-1,4-naphthoquinone <=> 2-Phytyl-1,4-naphthoquinone + Diphosphate + CO2 (R12255, EC 2.5.1.130). Catalysed by 2-carboxy-1,4-naphthoquinone phytyltransferase: menA (P9515_02051).
10. 2-Phytyl-1,4-naphthoquinone <=> Demethylphylloquinol. 2-Phytyl-1,4-naphthoquinone + NADPH + H+ <=> Demethylphylloquinol + NADP+ (R11061, EC 1.6.5.12). Catalysed by demethylphylloquinone reductase: P9515_00921.
11. Demethylphylloquinol <=> Phylloquinol. Demethylphylloquinol + S-Adenosyl-L-methionine <=> Phylloquinol + S-Adenosyl-L-homocysteine (R04994, EC 2.1.1.329). Catalysed by demethylphylloquinol methyltransferase: ubiE (P9515_04931).

## Reaction sequence 42 (genes listed for only part of it)
1. Uroporphyrinogen III <=> Precorrin 2. Reaction R03194 (cysG), as in step 1 of reaction sequence 37.
2. Precorrin 2 <=> Precorrin 3A. S-Adenosyl-L-methionine + Precorrin 2 <=> S-Adenosyl-L-homocysteine + Precorrin 3A + H+ (R03948, EC 2.1.1.130). Catalysed by precorrin-2/cobalt-factor-2 C20-methyltransferase: cobI.
3. Precorrin 3A <=> Precorrin 3B. Reaction R05217. No gene is listed for this step.
4. Precorrin 3B <=> Precorrin 4. S-Adenosyl-L-methionine + Precorrin 3B <=> S-Adenosyl-L-homocysteine + Precorrin 4 (R05180, EC 2.1.1.131). Catalysed by cobalt-precorrin 5A hydrolase / cobalt-factor III methyltransferase / precorrin-3B C17-methyltransferase: cobJ.
5. Precorrin 4 <=> Precorrin 5. S-Adenosyl-L-methionine + Precorrin 4 <=> S-Adenosyl-L-homocysteine + Precorrin 5 (R05181, EC 2.1.1.133). Catalysed by precorrin-4/cobalt-precorrin-4 C11-methyltransferase: cobM.
6. Precorrin 5 <=> Precorrin 6X. Reaction R05219. No gene is listed for this step.
7. Precorrin 6X <=> Precorrin 6Y. Precorrin 6Y + NADP+ <=> Precorrin 6X + NADPH + H+ (R05150, EC 1.3.1.54). Catalysed by precorrin-6A/cobalt-precorrin-6A reductase: cobK.
8. Precorrin 6Y <=> Precorrin 8X. 2 S-Adenosyl-L-methionine + Precorrin 6Y <=> 2 S-Adenosyl-L-homocysteine + Precorrin 8X + CO2 (R05149, EC 2.1.1.132). Catalysed by precorrin-6B C5,15-methyltransferase / cobalt-precorrin-6B C5,C15-methyltransferase: cobL.
9. Precorrin 8X <=> Hydrogenobyrinate (R05177, EC 5.4.99.61). Catalysed by precorrin-8X/cobalt-precorrin-8 methylmutase: cobH.
10. Hydrogenobyrinate <=> Hydrogenobyrinate a,c diamide. Hydrogenobyrinate + 2 L-Glutamine + 2 ATP + 2 H2O <=> Hydrogenobyrinate a,c diamide + 2 Orthophosphate + 2 L-Glutamate + 2 ADP (R05224, EC 6.3.5.9). Catalysed by cobyrinic acid a,c-diamide synthase: cobB.
11. Hydrogenobyrinate a,c diamide <=> Cob(II)yrinate a,c diamide. Hydrogenobyrinate a,c diamide + Cobalt ion + ATP + H2O <=> Cob(II)yrinate a,c diamide + Orthophosphate + ADP + H+ (R05227, EC 6.6.1.2). Catalysed by cobaltochelatase CobN: cobN (P9515_09611).

## Reaction sequence 43 (genes listed for only part of it)
1. GTP <=> 2,5-Diamino-6-(5-phospho-D-ribosylamino)pyrimidin-4(3H)-one. GTP + 4 H2O <=> Formate + 2,5-Diamino-6-(5-phospho-D-ribosylamino)pyrimidin-4(3H)-one + 2 Orthophosphate (R00425, EC 3.5.4.25). Catalysed by 3,4-dihydroxy 2-butanone 4-phosphate synthase / GTP cyclohydrolase II: ribB (P9515_09751).
2. 2,5-Diamino-6-(5-phospho-D-ribosylamino)pyrimidin-4(3H)-one <=> 5-Amino-6-(5'-phosphoribosylamino)uracil. 2,5-Diamino-6-(5-phospho-D-ribosylamino)pyrimidin-4(3H)-one + H2O <=> 5-Amino-6-(5'-phosphoribosylamino)uracil + Ammonia (R03459, EC 3.5.4.26). Catalysed by diaminohydroxyphosphoribosylaminopyrimidine deaminase / 5-amino-6-(5-phosphoribosylamino)uracil reductase: P9515_14261.
3. 5-Amino-6-(5'-phosphoribosylamino)uracil <=> 5-Amino-6-(5'-phospho-D-ribitylamino)uracil. 5-Amino-6-(5'-phospho-D-ribitylamino)uracil + NADP+ <=> 5-Amino-6-(5'-phosphoribosylamino)uracil + NADPH + H+ (R03458, EC 1.1.1.193). Catalysed by diaminohydroxyphosphoribosylaminopyrimidine deaminase / 5-amino-6-(5-phosphoribosylamino)uracil reductase: P9515_14261.
4. 5-Amino-6-(5'-phospho-D-ribitylamino)uracil <=> 5-Amino-6-(1-D-ribitylamino)uracil. Reaction R07280. No gene is listed for this step.
5. New starting compound: D-Ribulose 5-phosphate <=> L-3,4-Dihydroxybutan-2-one 4-phosphate. D-Ribulose 5-phosphate <=> L-3,4-Dihydroxybutan-2-one 4-phosphate + Formate (R07281, EC 4.1.99.12). Catalysed by 3,4-dihydroxy 2-butanone 4-phosphate synthase / GTP cyclohydrolase II: ribB.
6. 5-Amino-6-(1-D-ribitylamino)uracil + L-3,4-Dihydroxybutan-2-one 4-phosphate <=> 6,7-Dimethyl-8-(D-ribityl)lumazine. 5-Amino-6-(1-D-ribitylamino)uracil + L-3,4-Dihydroxybutan-2-one 4-phosphate <=> 6,7-Dimethyl-8-(D-ribityl)lumazine + 2 H2O + Orthophosphate (R04457, EC 2.5.1.78). Catalysed by 6,7-dimethyl-8-ribityllumazine synthase: ribH (P9515_18331).
7. 6,7-Dimethyl-8-(D-ribityl)lumazine <=> Riboflavin. 2 6,7-Dimethyl-8-(D-ribityl)lumazine <=> Riboflavin + 5-Amino-6-(1-D-ribitylamino)uracil (R00066, EC 2.5.1.9). Catalysed by riboflavin synthase: ribE (P9515_05041).
8. Riboflavin <=> FMN. ATP + Riboflavin <=> ADP + FMN (R00549, EC 2.7.1.26). Catalysed by riboflavin kinase / FMN adenylyltransferase: ribF (P9515_14341).
9. FMN <=> FAD. ATP + FMN <=> Diphosphate + FAD (R00161, EC 2.7.7.2). Catalysed by riboflavin kinase / FMN adenylyltransferase: ribF.

## Reaction sequence 44 (genes listed for only part of it)
1. L-Aspartate <=> 4-Phospho-L-aspartate. Reaction R00480 (lysC), as in step 1 of reaction sequence 9.
2. 4-Phospho-L-aspartate <=> L-Aspartate 4-semialdehyde. Reaction R02291 (asd), as in step 2 of reaction sequence 9.
3. L-Aspartate 4-semialdehyde <=> L-Homoserine. Reaction R01773 (thrA), as in step 3 of reaction sequence 14. Alternatively: Reaction R01775 (thrA), as in step 3 of reaction sequence 14.
4. L-Homoserine <=> O-Succinyl-L-homoserine. Succinyl-CoA + L-Homoserine <=> CoA + O-Succinyl-L-homoserine (R01777, EC 2.3.1.46). Catalysed by homoserine O-succinyltransferase/O-acetyltransferase: metA (P9515_07091).
5. O-Succinyl-L-homoserine <=> L-Cystathionine. O-Succinyl-L-homoserine + L-Cysteine <=> L-Cystathionine + Succinate (R03260, EC 2.5.1.48). Catalysed by cystathionine gamma-synthase: P9515_04691.
6. From the product of step 3: L-Homoserine <=> O-Phospho-L-homoserine. Reaction R01771 (thrB), as in step 4 of reaction sequence 14.
7. O-Phospho-L-homoserine <=> L-Cystathionine. Reaction R13363. No gene is listed for this step.
8. L-Cystathionine <=> L-Homocysteine. Reaction R01286. No gene is listed for this step.
9. L-Homocysteine <=> L-Methionine. 5-Methyltetrahydrofolate + L-Homocysteine <=> Tetrahydrofolate + L-Methionine (R00946, EC 2.1.1.13). Catalysed by 5-methyltetrahydrofolate--homocysteine methyltransferase: metH (P9515_09591).

## Reaction sequence 45 (genes listed for only part of it)
1. Cob(II)yrinate a,c diamide <=> Adenosyl cobyrinate a,c diamide. 2 ATP + 2 Cob(II)yrinate a,c diamide + [Reduced NADPH---hemoprotein reductase] <=> 2 Triphosphate + 2 Adenosyl cobyrinate a,c diamide + [Oxidized NADPH---hemoprotein reductase] (R12184, EC 2.5.1.17). Catalysed by cob(I)alamin adenosyltransferase: P9515_02781; cob(I)alamin adenosyltransferase: cobO (P9515_05871), P9515_17571.
2. Adenosyl cobyrinate a,c diamide <=> Adenosyl cobyrinate hexaamide. Adenosyl cobyrinate a,c diamide + 4 L-Glutamine + 4 ATP + 4 H2O <=> Adenosyl cobyrinate hexaamide + 4 L-Glutamate + 4 Orthophosphate + 4 ADP (R05225, EC 6.3.5.10). Catalysed by adenosylcobyric acid synthase: cobQ (P9515_13271).
3. Adenosyl cobyrinate hexaamide <=> Adenosyl cobinamide. ATP + Adenosyl cobyrinate hexaamide + (R)-1-Aminopropan-2-ol <=> ADP + Orthophosphate + Adenosyl cobinamide (R07302, EC 6.3.1.10). Catalysed by adenosylcobinamide-phosphate synthase: cbiB (P9515_14771).
4. Adenosyl cobinamide <=> Adenosyl cobinamide phosphate. Adenosyl cobinamide + ATP <=> Adenosyl cobinamide phosphate + ADP (R05221, EC 2.7.1.156). Catalysed by adenosylcobinamide kinase / adenosylcobinamide-phosphate guanylyltransferase: cobU (P9515_09441). Alternatively: Adenosyl cobinamide + GTP <=> Adenosyl cobinamide phosphate + GDP (R06558, EC 2.7.1.156). Catalysed by adenosylcobinamide kinase / adenosylcobinamide-phosphate guanylyltransferase: cobU.
* Alternative to steps 3-4: Adenosyl cobyrinate hexaamide <=> Adenosyl cobinamide phosphate. Adenosyl cobyrinate hexaamide + D-1-Aminopropan-2-ol O-phosphate + ATP <=> Adenosyl cobinamide phosphate + ADP + Orthophosphate (R06529, EC 6.3.1.10). Catalysed by adenosylcobinamide-phosphate synthase: cbiB.
5. Adenosyl cobinamide phosphate <=> Adenosine-GDP-cobinamide. Adenosyl cobinamide phosphate + GTP <=> Adenosine-GDP-cobinamide + Diphosphate (R05222, EC 2.7.7.62). Catalysed by adenosylcobinamide kinase / adenosylcobinamide-phosphate guanylyltransferase: cobU.
6. New starting compound: Dimethylbenzimidazole <=> N1-(5-Phospho-alpha-D-ribosyl)-5,6-dimethylbenzimidazole. Reaction R04148. No gene is listed for this step.
7. N1-(5-Phospho-alpha-D-ribosyl)-5,6-dimethylbenzimidazole <=> alpha-Ribazole. Reaction R04594. No gene is listed for this step.
8. Adenosine-GDP-cobinamide + alpha-Ribazole <=> Cobamide coenzyme. Cobamide coenzyme + GMP <=> Adenosine-GDP-cobinamide + alpha-Ribazole (R05223, EC 2.7.8.26). Catalysed by adenosylcobinamide-GDP ribazoletransferase: cobS (P9515_03031).

## Reaction sequence 46 (genes listed for only part of it)
1. D-Glyceraldehyde 3-phosphate + Pyruvate <=> 1-Deoxy-D-xylulose 5-phosphate. Pyruvate + D-Glyceraldehyde 3-phosphate <=> 1-Deoxy-D-xylulose 5-phosphate + CO2 (R05636, EC 2.2.1.7). Catalysed by 1-deoxy-D-xylulose-5-phosphate synthase: dxs (P9515_09901).
2. 1-Deoxy-D-xylulose 5-phosphate <=> 2-C-Methyl-D-erythritol 4-phosphate. 2-C-Methyl-D-erythritol 4-phosphate + NADP+ <=> 1-Deoxy-D-xylulose 5-phosphate + NADPH + H+ (R05688, EC 1.1.1.267). Catalysed by 1-deoxy-D-xylulose-5-phosphate reductoisomerase: dxr (P9515_13061).
3. 2-C-Methyl-D-erythritol 4-phosphate <=> 4-(Cytidine 5'-diphospho)-2-C-methyl-D-erythritol. 2-C-Methyl-D-erythritol 4-phosphate + CTP <=> 4-(Cytidine 5'-diphospho)-2-C-methyl-D-erythritol + Diphosphate (R05633, EC 2.7.7.60). Catalysed by 2-C-methyl-D-erythritol 4-phosphate cytidylyltransferase: ispD (P9515_05171).
4. 4-(Cytidine 5'-diphospho)-2-C-methyl-D-erythritol <=> 2-Phospho-4-(cytidine 5'-diphospho)-2-C-methyl-D-erythritol. 4-(Cytidine 5'-diphospho)-2-C-methyl-D-erythritol + ATP <=> 2-Phospho-4-(cytidine 5'-diphospho)-2-C-methyl-D-erythritol + ADP (R05634, EC 2.7.1.148). Catalysed by 4-diphosphocytidyl-2-C-methyl-D-erythritol kinase: ispE (P9515_10151).
5. 2-Phospho-4-(cytidine 5'-diphospho)-2-C-methyl-D-erythritol <=> 2-C-Methyl-D-erythritol 2,4-cyclodiphosphate. 2-Phospho-4-(cytidine 5'-diphospho)-2-C-methyl-D-erythritol <=> 2-C-Methyl-D-erythritol 2,4-cyclodiphosphate + CMP (R05637, EC 4.6.1.12). Catalysed by 2-C-methyl-D-erythritol 2,4-cyclodiphosphate synthase: trmD (P9515_14411).
6. 2-C-Methyl-D-erythritol 2,4-cyclodiphosphate <=> 1-Hydroxy-2-methyl-2-butenyl 4-diphosphate. 2-C-Methyl-D-erythritol 2,4-cyclodiphosphate + 2 Reduced ferredoxin <=> 1-Hydroxy-2-methyl-2-butenyl 4-diphosphate + H2O + 2 Oxidized ferredoxin (R08689, EC 1.17.7.1). Catalysed by (E)-4-hydroxy-3-methylbut-2-enyl-diphosphate synthase: gcpE (P9515_07491). Alternatively: 1-Hydroxy-2-methyl-2-butenyl 4-diphosphate + H2O + Oxidized flavodoxin <=> 2-C-Methyl-D-erythritol 2,4-cyclodiphosphate + Reduced flavodoxin (R10859, EC 1.17.7.3). Catalysed by (E)-4-hydroxy-3-methylbut-2-enyl-diphosphate synthase: gcpE.
7. 1-Hydroxy-2-methyl-2-butenyl 4-diphosphate <=> Isopentenyl diphosphate. 1-Hydroxy-2-methyl-2-butenyl 4-diphosphate + 2 Reduced ferredoxin + 2 H+ <=> Isopentenyl diphosphate + 2 Oxidized ferredoxin + H2O (R05884, EC 1.17.7.4). Catalysed by 4-hydroxy-3-methylbut-2-en-1-yl diphosphate reductase: lytB (P9515_02971).
8. Isopentenyl diphosphate <=> Dimethylallyl diphosphate. Reaction R01123. No gene is listed for this step.

## Reaction sequence 47 (genes listed for only part of it)
1. D-Ribulose 1,5-bisphosphate <=> 2-Phosphoglycolate + 3-Phospho-D-glycerate. D-Ribulose 1,5-bisphosphate + Oxygen <=> 3-Phospho-D-glycerate + 2-Phosphoglycolate (R03140, EC 4.1.1.39). Catalysed by ribulose-bisphosphate carboxylase large chain: rbcL; ribulose-bisphosphate carboxylase small chain: rbcS.
2. 2-Phosphoglycolate <=> Glycolate. Reaction R01334. No gene is listed for this step.
3. Glycolate + Oxygen <=> Glyoxylate + Hydrogen peroxide. Reaction R00475. No gene is listed for this step.
4. Hydrogen peroxide => Oxygen. Reaction R00009. No gene is listed for this step.
5. From the product of step 3: Glyoxylate + L-Glutamate <=> 2-Oxoglutarate + Glycine. Glycine + 2-Oxoglutarate <=> Glyoxylate + L-Glutamate (R00372, EC 2.6.1.44). Catalysed by alanine-glyoxylate transaminase / serine-glyoxylate transaminase / serine-pyruvate transaminase: spt (P9515_10021).
* Alternative to step 5: Glyoxylate <=> Glycine. L-Alanine + Glyoxylate <=> Pyruvate + Glycine (R00369, EC 2.6.1.44). Catalysed by alanine-glyoxylate transaminase / serine-glyoxylate transaminase / serine-pyruvate transaminase: spt.
6. Glycine <=> L-Serine. 5,10-Methylenetetrahydrofolate + Glycine + H2O <=> Tetrahydrofolate + L-Serine (R00945, EC 2.1.2.1). Catalysed by glycine hydroxymethyltransferase: glyA (P9515_02911).
7. L-Serine + Glyoxylate <=> Hydroxypyruvate + Glycine (R00588, EC 2.6.1.45). Catalysed by alanine-glyoxylate transaminase / serine-glyoxylate transaminase / serine-pyruvate transaminase: spt.
8. Hydroxypyruvate <=> D-Glycerate. Reaction R01388 or R01392. No gene is listed for this step.
9. D-Glycerate <=> 3-Phospho-D-glycerate. ATP + D-Glycerate <=> ADP + 3-Phospho-D-glycerate (R01514, EC 2.7.1.31). Catalysed by D-glycerate 3-kinase: P9515_10421.
10. From the product of step 7: Glycine <=> Ammonia. Reaction R01221 (gcvP, lpd, gcvT, gcvH), as in step 4 of reaction sequence 24.

## Reaction sequence 48 (genes listed for only part of it)
1. Phosphoenolpyruvate + D-Erythrose 4-phosphate <=> 2-Dehydro-3-deoxy-D-arabino-heptonate 7-phosphate. Phosphoenolpyruvate + D-Erythrose 4-phosphate + H2O <=> 2-Dehydro-3-deoxy-D-arabino-heptonate 7-phosphate + Orthophosphate (R01826, EC 2.5.1.54). Catalysed by 3-deoxy-7-phosphoheptulonate synthase: aroG (P9515_18901).
2. 2-Dehydro-3-deoxy-D-arabino-heptonate 7-phosphate <=> 3-Dehydroquinate. 2-Dehydro-3-deoxy-D-arabino-heptonate 7-phosphate <=> 3-Dehydroquinate + Orthophosphate (R03083, EC 4.2.3.4). Catalysed by 3-dehydroquinate synthase: aroB (P9515_07551).
3. 3-Dehydroquinate <=> 3-Dehydroshikimate. 3-Dehydroquinate <=> 3-Dehydroshikimate + H2O (R03084, EC 4.2.1.10). Catalysed by 3-dehydroquinate dehydratase II: aroQ (P9515_04491).
4. 3-Dehydroshikimate <=> Shikimate. Reaction R02413. No gene is listed for this step.
5. Shikimate <=> Shikimate 3-phosphate. ATP + Shikimate <=> ADP + Shikimate 3-phosphate (R02412, EC 2.7.1.71). Catalysed by shikimate kinase: aroK (P9515_01201).
6. Shikimate 3-phosphate <=> 5-O-(1-Carboxyvinyl)-3-phosphoshikimate. Phosphoenolpyruvate + Shikimate 3-phosphate <=> Orthophosphate + 5-O-(1-Carboxyvinyl)-3-phosphoshikimate (R03460, EC 2.5.1.19). Catalysed by 3-phosphoshikimate 1-carboxyvinyltransferase: aroA (P9515_06781).
7. 5-O-(1-Carboxyvinyl)-3-phosphoshikimate <=> Chorismate. 5-O-(1-Carboxyvinyl)-3-phosphoshikimate <=> Chorismate + Orthophosphate (R01714, EC 4.2.3.5). Catalysed by chorismate synthase: aroC (P9515_02561).

## Reaction sequence 49
1. Chorismate <=> Anthranilate. Chorismate + Ammonia <=> Anthranilate + Pyruvate + H2O (R00985, EC 4.1.3.27). Catalysed by anthranilate synthase component I: P9515_17641. Alternatively: Chorismate + L-Glutamine <=> Anthranilate + Pyruvate + L-Glutamate (R00986, EC 4.1.3.27). Catalysed by anthranilate synthase component I: P9515_17641.
2. Anthranilate <=> N-(5-Phospho-D-ribosyl)anthranilate. N-(5-Phospho-D-ribosyl)anthranilate + Diphosphate <=> Anthranilate + 5-Phospho-alpha-D-ribose 1-diphosphate (R01073, EC 2.4.2.18). Catalysed by anthranilate phosphoribosyltransferase: P9515_10351.
3. N-(5-Phospho-D-ribosyl)anthranilate <=> 1-(2-Carboxyphenylamino)-1-deoxy-D-ribulose 5-phosphate (R03509, EC 5.3.1.24). Catalysed by phosphoribosylanthranilate isomerase: trpF (P9515_06011).
4. 1-(2-Carboxyphenylamino)-1-deoxy-D-ribulose 5-phosphate <=> Indoleglycerol phosphate. 1-(2-Carboxyphenylamino)-1-deoxy-D-ribulose 5-phosphate <=> Indoleglycerol phosphate + CO2 + H2O (R03508, EC 4.1.1.48). Catalysed by indole-3-glycerol phosphate synthase: trpC (P9515_14581).
5. Indoleglycerol phosphate <=> L-Tryptophan. L-Serine + Indoleglycerol phosphate <=> L-Tryptophan + D-Glyceraldehyde 3-phosphate + H2O (R02722, EC 4.2.1.20). Catalysed by tryptophan synthase alpha chain: trpA (P9515_06371); tryptophan synthase beta chain: trpB (P9515_01931).

## Reaction sequence 50
1. L-Glutamine <=> Carbamoyl phosphate. 2 ATP + L-Glutamine + HCO3- + H2O <=> 2 ADP + Orthophosphate + L-Glutamate + Carbamoyl phosphate (R00575, EC 6.3.5.5). Catalysed by carbamoyl-phosphate synthase large subunit: carB (P9515_09001); carbamoyl-phosphate synthase small subunit: carA (P9515_10341).
2. Carbamoyl phosphate <=> N-Carbamoyl-L-aspartate. Carbamoyl phosphate + L-Aspartate <=> Orthophosphate + N-Carbamoyl-L-aspartate (R01397, EC 2.1.3.2). Catalysed by aspartate carbamoyltransferase catalytic subunit: pyrB (P9515_02651).
3. N-Carbamoyl-L-aspartate <=> (S)-Dihydroorotate. (S)-Dihydroorotate + H2O <=> N-Carbamoyl-L-aspartate (R01993, EC 3.5.2.3). Catalysed by dihydroorotase: P9515_05781, P9515_06331.
4. (S)-Dihydroorotate <=> Orotate. (S)-Dihydroorotate + Quinone <=> Orotate + Hydroquinone (R01868, EC 1.3.5.2). Catalysed by dihydroorotate dehydrogenase: pyrD (P9515_02281).
5. Orotate + 5-Phospho-alpha-D-ribose 1-diphosphate <=> Orotidine 5'-phosphate. Orotidine 5'-phosphate + Diphosphate <=> Orotate + 5-Phospho-alpha-D-ribose 1-diphosphate (R01870, EC 2.4.2.10). Catalysed by orotate phosphoribosyltransferase: pyrE (P9515_03081).
6. Orotidine 5'-phosphate <=> UMP. Orotidine 5'-phosphate <=> UMP + CO2 (R00965, EC 4.1.1.23). Catalysed by orotidine-5'-phosphate decarboxylase: pyrF (P9515_14891).

## Reaction sequence 51 (genes listed for only part of it)
1. Sulfur-carrier protein <=> Adenylyl-[sulfur-carrier protein]. Reaction R07459. No gene is listed for this step.
2. Adenylyl-[sulfur-carrier protein] <=> Thiocarboxy-[sulfur-carrier protein]. Reaction R07461. No gene is listed for this step.
3. New starting compound: Glycine <=> Iminoglycine. Glycine + Oxygen <=> Iminoglycine + Hydrogen peroxide (R07463, EC 1.4.3.19). Catalysed by glycine oxidase: dadA (P9515_00541), P9515_18941.
4. 1-Deoxy-D-xylulose 5-phosphate + Iminoglycine + Thiocarboxy-[sulfur-carrier protein] <=> 2-[(2R,5Z)-2-Carboxy-4-methylthiazol-5(2H)-ylidene]ethyl phosphate. 1-Deoxy-D-xylulose 5-phosphate + Iminoglycine + Thiocarboxy-[sulfur-carrier protein] <=> 2-[(2R,5Z)-2-Carboxy-4-methylthiazol-5(2H)-ylidene]ethyl phosphate + Sulfur-carrier protein + 2 H2O (R10247, EC 2.8.1.10). Catalysed by thiazole synthase: thiG (P9515_18541).
5. 2-[(2R,5Z)-2-Carboxy-4-methylthiazol-5(2H)-ylidene]ethyl phosphate <=> 2-(2-Carboxy-4-methylthiazol-5-yl)ethyl phosphate. Reaction R09977. No gene is listed for this step.
6. New starting compound: Aminoimidazole ribotide <=> 4-Amino-2-methyl-5-(phosphooxymethyl)pyrimidine. Aminoimidazole ribotide + S-Adenosyl-L-methionine <=> 4-Amino-2-methyl-5-(phosphooxymethyl)pyrimidine + 5'-Deoxyadenosine + L-Methionine + Formate + CO (R03472, EC 4.1.99.17). Catalysed by phosphomethylpyrimidine synthase: thiC (P9515_17991).
7. 4-Amino-2-methyl-5-(phosphooxymethyl)pyrimidine <=> 4-Amino-5-hydroxymethyl-2-methylpyrimidine diphosphate. ATP + 4-Amino-2-methyl-5-(phosphooxymethyl)pyrimidine <=> ADP + 4-Amino-5-hydroxymethyl-2-methylpyrimidine diphosphate (R04509, EC 2.7.4.7). Catalysed by hydroxymethylpyrimidine/phosphomethylpyrimidine kinase: thiD (P9515_04031).
8. 4-Amino-5-hydroxymethyl-2-methylpyrimidine diphosphate + 2-(2-Carboxy-4-methylthiazol-5-yl)ethyl phosphate <=> Thiamin monophosphate. 4-Amino-5-hydroxymethyl-2-methylpyrimidine diphosphate + 2-(2-Carboxy-4-methylthiazol-5-yl)ethyl phosphate <=> Thiamin monophosphate + Diphosphate + CO2 (R10712, EC 2.5.1.3). Catalysed by thiamine-phosphate pyrophosphorylase: thiE (P9515_14351).
9. Thiamin monophosphate <=> Thiamin diphosphate. ATP + Thiamin monophosphate <=> ADP + Thiamin diphosphate (R00617, EC 2.7.4.16). Catalysed by thiamine-monophosphate kinase: thiL (P9515_00231).

## Reaction sequence 52 (genes listed for only part of it)
1. ADP <=> dADP. Reaction R02017. No gene is listed for this step.
2. dADP <=> dATP. ATP + dADP <=> ADP + dATP (R01137, EC 2.7.4.6). Catalysed by nucleoside-diphosphate kinase: ndk.
3. New starting compound: GDP <=> dGDP. Reaction R02019. No gene is listed for this step.
4. dGDP <=> dGTP. ATP + dGDP <=> ADP + dGTP (R01857, EC 2.7.4.6). Catalysed by nucleoside-diphosphate kinase: ndk.
5. New starting compound: CDP <=> dCDP. Reaction R02024. No gene is listed for this step.
6. dCDP <=> dCTP. ATP + dCDP <=> ADP + dCTP (R02326, EC 2.7.4.6). Catalysed by nucleoside-diphosphate kinase: ndk.
7. New starting compound: UDP <=> dUDP. Reaction R02018. No gene is listed for this step.
8. dUDP <=> dUTP. ATP + dUDP <=> ADP + dUTP (R02331, EC 2.7.4.6). Catalysed by nucleoside-diphosphate kinase: ndk.

## Reaction sequence 53 (genes listed for only part of it)
1. D-Erythrose 4-phosphate <=> 4-Phospho-D-erythronate. Reaction R01825. No gene is listed for this step.
2. 4-Phospho-D-erythronate <=> 2-Oxo-3-hydroxy-4-phosphobutanoate. Reaction R04210. No gene is listed for this step.
3. 2-Oxo-3-hydroxy-4-phosphobutanoate <=> O-Phospho-4-hydroxy-L-threonine. Reaction R05085. No gene is listed for this step.
4. O-Phospho-4-hydroxy-L-threonine <=> 2-Amino-3-oxo-4-phosphonooxybutyrate. O-Phospho-4-hydroxy-L-threonine + NAD+ <=> 2-Amino-3-oxo-4-phosphonooxybutyrate + NADH + H+ (R05681, EC 1.1.1.262). Catalysed by 4-hydroxythreonine-4-phosphate dehydrogenase: pdxA (P9515_00271).
5. 2-Amino-3-oxo-4-phosphonooxybutyrate <=> 3-Amino-2-oxopropyl phosphate. 2-Amino-3-oxo-4-phosphonooxybutyrate <=> 3-Amino-2-oxopropyl phosphate + CO2 (R07406, EC 1.1.1.262). Catalysed by 4-hydroxythreonine-4-phosphate dehydrogenase: pdxA.
6. 3-Amino-2-oxopropyl phosphate <=> Pyridoxine phosphate. 3-Amino-2-oxopropyl phosphate + 1-Deoxy-D-xylulose 5-phosphate <=> Pyridoxine phosphate + Orthophosphate + 2 H2O (R05838, EC 2.6.99.2). Catalysed by pyridoxine 5-phosphate synthase: pdxJ (P9515_11981).
7. Pyridoxine phosphate <=> Pyridoxal phosphate. Pyridoxine phosphate + Oxygen <=> Hydrogen peroxide + Pyridoxal phosphate (R00278, EC 1.4.3.5). Catalysed by pyridoxamine 5'-phosphate oxidase: P9515_15191.

## Reaction sequence 54 (genes listed for only part of it)
1. UDP <=> dUDP. Reaction R02018. No gene is listed for this step.
2. dUDP <=> dUTP. Reaction R02331 (ndk), as in step 8 of reaction sequence 52.
3. dUTP <=> dUMP. Reaction R02100. No gene is listed for this step.
4. dUMP <=> dTMP. 5,10-Methylenetetrahydrofolate + dUMP + NADPH + H+ <=> Tetrahydrofolate + dTMP + NADP+ (R06613, EC 2.1.1.148). Catalysed by thymidylate synthase (FAD): thy1 (P9515_02761).
5. dTMP <=> dTDP. ATP + dTMP <=> ADP + dTDP (R02094, EC 2.7.4.9). Catalysed by dTMP kinase: tmk (P9515_01581).
6. dTDP <=> dTTP. ATP + dTDP <=> ADP + dTTP (R02093, EC 2.7.4.6). Catalysed by nucleoside-diphosphate kinase: ndk.

## Reaction sequence 55 (genes listed for only part of it)
1. AMP <=> IMP. Reaction R00181. No gene is listed for this step.
2. IMP <=> Inosine. IMP + H2O <=> Inosine + Orthophosphate (R01126, EC 3.1.3.5). Catalysed by 5'/3'-nucleotidase: surE (P9515_14321).
3. From the substrate of step 1: AMP <=> Adenosine. AMP + H2O <=> Adenosine + Orthophosphate (R00183, EC 3.1.3.5). Catalysed by 5'/3'-nucleotidase: surE.
4. Adenosine <=> Inosine. Adenosine + H2O <=> Inosine + Ammonia (R01560, EC 3.5.4.4). Catalysed by purine-nucleoside/S-methyl-5'-thioadenosine phosphorylase / adenosine deaminase: P9515_05921.
5. Inosine <=> Hypoxanthine. Inosine + Orthophosphate <=> Hypoxanthine + alpha-D-Ribose 1-phosphate (R01863, EC 2.4.2.1). Catalysed by purine-nucleoside/S-methyl-5'-thioadenosine phosphorylase / adenosine deaminase: P9515_05921.
6. Hypoxanthine <=> Xanthine. Reaction R01768 or R01769. No gene is listed for this step.
7. Xanthine <=> Urate. Reaction R02103 or R02107. No gene is listed for this step.

## Reaction sequence 56 (genes listed for only part of it)
1. D-Glucose 1-phosphate <=> CDP-glucose. CTP + D-Glucose 1-phosphate <=> Diphosphate + CDP-glucose (R00956, EC 2.7.7.33). Catalysed by glucose-1-phosphate cytidylyltransferase: P9515_07601.
2. CDP-glucose <=> CDP-4-dehydro-6-deoxy-D-glucose. CDP-glucose <=> CDP-4-dehydro-6-deoxy-D-glucose + H2O (R02426, EC 4.2.1.45). Catalysed by CDP-glucose 4,6-dehydratase: rfbG (P9515_07611).
3. CDP-4-dehydro-6-deoxy-D-glucose <=> CDP-4-dehydro-3,6-dideoxy-D-glucose. CDP-4-dehydro-3,6-dideoxy-D-glucose + NAD+ + H2O <=> CDP-4-dehydro-6-deoxy-D-glucose + NADH + H+ (R03391, EC 1.17.1.1). Catalysed by CDP-4-dehydro-6-deoxyglucose reductase, E1: P9515_07591, P9515_13991. Alternatively: CDP-4-dehydro-3,6-dideoxy-D-glucose + NADP+ + H2O <=> CDP-4-dehydro-6-deoxy-D-glucose + NADPH + H+ (R03392, EC 1.17.1.1). Catalysed by CDP-4-dehydro-6-deoxyglucose reductase, E1: P9515_07591, P9515_13991.
4. CDP-4-dehydro-3,6-dideoxy-D-glucose <=> CDP-abequose. Reaction R08711. No gene is listed for this step.

## Reaction sequence 57
1. Chorismate <=> Prephenate (R01715, EC 5.4.99.5). Catalysed by chorismate mutase: aroH (P9515_13531).
2. Prephenate <=> Phenylpyruvate. Prephenate <=> Phenylpyruvate + H2O + CO2 (R01373, EC 4.2.1.51). Catalysed by prephenate dehydratase: pheA (P9515_16841).
3. Phenylpyruvate <=> L-Phenylalanine. L-Phenylalanine + 2-Oxoglutarate <=> Phenylpyruvate + L-Glutamate (R00694, EC 2.6.1.1, 2.6.1.9). Catalysed by aspartate aminotransferase: aspC (P9515_07471); histidinol-phosphate aminotransferase: P9515_02151.

## Reaction sequence 58
1. Dimethylallyl diphosphate + Isopentenyl diphosphate <=> Geranyl diphosphate. Dimethylallyl diphosphate + Isopentenyl diphosphate <=> Diphosphate + Geranyl diphosphate (R01658, EC 2.5.1.1). Catalysed by geranylgeranyl diphosphate synthase, type II: ispA (P9515_11601).
2. Geranyl diphosphate + Isopentenyl diphosphate <=> trans,trans-Farnesyl diphosphate. Geranyl diphosphate + Isopentenyl diphosphate <=> Diphosphate + trans,trans-Farnesyl diphosphate (R02003, EC 2.5.1.10). Catalysed by geranylgeranyl diphosphate synthase, type II: ispA.
3. trans,trans-Farnesyl diphosphate + Isopentenyl diphosphate <=> Geranylgeranyl diphosphate. trans,trans-Farnesyl diphosphate + Isopentenyl diphosphate <=> Diphosphate + Geranylgeranyl diphosphate (R02061, EC 2.5.1.29). Catalysed by geranylgeranyl diphosphate synthase, type II: ispA.

## Reaction sequence 59 (genes listed for only part of it)
1. L-Methionine <=> S-Adenosyl-L-methionine. Orthophosphate + Diphosphate + S-Adenosyl-L-methionine <=> ATP + L-Methionine + H2O (R00177, EC 2.5.1.6). Catalysed by S-adenosylmethionine synthetase: metK (P9515_03441).
2. S-Adenosyl-L-methionine <=> S-Adenosyl-L-homocysteine. S-Adenosyl-L-methionine + DNA cytosine <=> S-Adenosyl-L-homocysteine + 5-Methylcytosine in DNA (R04858, EC 2.1.1.37). Catalysed by DNA (cytosine-5)-methyltransferase 1: dcm (P9515_04441).
3. S-Adenosyl-L-homocysteine <=> L-Homocysteine. S-Adenosyl-L-homocysteine + H2O <=> Adenosine + L-Homocysteine (R00192, EC 3.13.2.1). Catalysed by adenosylhomocysteinase: sam1 (P9515_18141).
4. L-Serine + L-Homocysteine <=> L-Cystathionine. Reaction R01290. No gene is listed for this step.

## Reaction sequence 60 (genes listed for only part of it)
1. Tetrahydrofolate <=> 5,10-Methylenetetrahydrofolate. Reaction R00945 (glyA), as in step 6 of reaction sequence 47.
2. 5,10-Methylenetetrahydrofolate <=> 5,10-Methenyltetrahydrofolate. 5,10-Methylenetetrahydrofolate + NADP+ <=> 5,10-Methenyltetrahydrofolate + NADPH (R01220, EC 1.5.1.5). Catalysed by methylenetetrahydrofolate dehydrogenase (NADP+) / methenyltetrahydrofolate cyclohydrolase: folD (P9515_11591).
3. 5,10-Methenyltetrahydrofolate <=> 10-Formyltetrahydrofolate. 5,10-Methenyltetrahydrofolate + H2O <=> 10-Formyltetrahydrofolate + H+ (R01655, EC 3.5.4.9). Catalysed by methylenetetrahydrofolate dehydrogenase (NADP+) / methenyltetrahydrofolate cyclohydrolase: folD.
4. 10-Formyltetrahydrofolate <=> Tetrahydrofolate. Reaction R00943. No gene is listed for this step.

## Reaction sequence 61 (genes listed for only part of it)
1. L-Valine <=> 3-Methyl-2-oxobutanoic acid. Reaction R01214 (ilvE), as in step 5 of reaction sequence 5.
2. 3-Methyl-2-oxobutanoic acid <=> 2-Dehydropantoate. 5,10-Methylenetetrahydrofolate + 3-Methyl-2-oxobutanoic acid + H2O <=> Tetrahydrofolate + 2-Dehydropantoate (R01226, EC 2.1.2.11). Catalysed by 3-methyl-2-oxobutanoate hydroxymethyltransferase: panB (P9515_14711).
3. 2-Dehydropantoate <=> (R)-Pantoate. Reaction R02472. No gene is listed for this step.
4. New starting compound: L-Aspartate <=> beta-Alanine. Reaction R00489. No gene is listed for this step.
5. (R)-Pantoate + beta-Alanine <=> Pantothenate. ATP + (R)-Pantoate + beta-Alanine <=> AMP + Diphosphate + Pantothenate (R02473, EC 6.3.2.1). Catalysed by pantoate ligase / CMP/dCMP kinase: cmk (P9515_17771).

## Reaction sequence 62 (genes listed for only part of it)
1. Pyruvate <=> (R)-2-Methylmalate. Reaction R07399. No gene is listed for this step.
2. (R)-2-Methylmalate <=> 2-Methylmaleate. (R)-2-Methylmalate <=> 2-Methylmaleate + H2O (R03896, EC 4.2.1.35). Catalysed by 3-isopropylmalate/(R)-2-methylmalate dehydratase large subunit: leuC; 3-isopropylmalate/(R)-2-methylmalate dehydratase small subunit: leuD.
3. 2-Methylmaleate <=> D-erythro-3-Methylmalate. 2-Methylmaleate + H2O <=> D-erythro-3-Methylmalate (R03898, EC 4.2.1.35). Catalysed by 3-isopropylmalate/(R)-2-methylmalate dehydratase large subunit: leuC; 3-isopropylmalate/(R)-2-methylmalate dehydratase small subunit: leuD.
4. D-erythro-3-Methylmalate <=> 2-Oxobutanoate. 2-Oxobutanoate + CO2 + NADH + H+ <=> D-erythro-3-Methylmalate + NAD+ (R00994, EC 1.1.1.85). Catalysed by 3-isopropylmalate dehydrogenase: leuB.

## Reaction sequence 63 (genes listed for only part of it)
1. D-Glucose 1-phosphate <=> dTDP-glucose. dTTP + D-Glucose 1-phosphate <=> Diphosphate + dTDP-glucose (R02328, EC 2.7.7.24). Catalysed by glucose-1-phosphate thymidylyltransferase: rfbA (P9515_14101).
2. dTDP-glucose <=> dTDP-4-oxo-6-deoxy-D-glucose. dTDP-glucose <=> dTDP-4-oxo-6-deoxy-D-glucose + H2O (R06513, EC 4.2.1.46). Catalysed by dTDP-glucose 4,6-dehydratase: rfbB (P9515_01521).
3. dTDP-4-oxo-6-deoxy-D-glucose <=> dTDP-4-dehydro-beta-L-rhamnose (R06514, EC 5.1.3.13). Catalysed by dTDP-4-dehydrorhamnose 3,5-epimerase: rfbC (P9515_14111).
4. dTDP-4-dehydro-beta-L-rhamnose <=> dTDP-L-rhamnose. Reaction R02777. No gene is listed for this step.

Name of this pathway: Metabolic pathways - Prochlorococcus marinus MIT 9515
KEGG pathway pmc01100
